blankName (saracardoso/Metabolic_Models): genome-scale metabolic model of Homo sapiens
File 32_scrEXT010_Proliferative CD4 Tcells.xml.gz in the GitHub repository saracardoso/Metabolic_Models.

The model has 11894 reactions, 7131 metabolites and 3052 genes. Metabolites by compartment: cytosol 2708, extracellular 1599, mitochondria 817, endoplasmic reticulum 783, peroxisome 422, lysosome 395, Golgi apparatus 286, nucleus 120, inner mitochondria 1.

Subsystems (reactions, genes):
- Transport reactions: 4034, 586
- Exchange/demand reactions: 1497, 0
- Drug metabolism: 572, 55
- Fatty acid oxidation: 455, 65
- Peptide metabolism: 242, 0
- Bile acid biosynthesis: 230, 97
- Formation and hydrolysis of cholesterol esters: 173, 4
- Leukotriene metabolism: 169, 205
- Carnitine shuttle (endoplasmic reticular): 131, 7
- Xenobiotics metabolism: 122, 98
- Sphingolipid metabolism: 120, 134
- Nucleotide metabolism: 118, 159
- Arachidonic acid metabolism: 118, 107
- Carnitine shuttle (mitochondrial): 112, 8
- Phenylalanine, tyrosine and tryptophan biosynthesis: 106, 109
- Purine metabolism: 104, 138
- Glycerophospholipid metabolism: 94, 109
- Inositol phosphate metabolism: 87, 108
- N-glycan metabolism: 84, 69
- Keratan sulfate degradation: 76, 13
- Omega-3 fatty acid metabolism: 75, 53
- Glycerolipid metabolism: 74, 66
- Pyrimidine metabolism: 73, 75
- Steroid metabolism: 73, 92
- Fatty acid activation (cytosolic): 67, 17
- Arginine and proline metabolism: 65, 53
- Glycine, serine and threonine metabolism: 63, 50
- Retinol metabolism: 63, 99
- Fatty acid biosynthesis: 62, 22
- Acyl-CoA hydrolysis: 62, 8
- Estrogen metabolism: 62, 71
- Folate metabolism: 62, 18
- Prostaglandin biosynthesis: 61, 39
- Beta oxidation of even-chain fatty acids (mitochondrial): 59, 13
- Keratan sulfate biosynthesis: 59, 22
- Cholesterol metabolism: 57, 31
- Carnitine shuttle (cytosolic): 56, 3
- Fatty acid activation (endoplasmic reticular): 55, 11
- Tyrosine metabolism: 53, 40
- Miscellaneous: 53, 68
- Valine, leucine, and isoleucine metabolism: 52, 48
- Beta oxidation of even-chain fatty acids (peroxisomal): 50, 9
- Blood group biosynthesis: 49, 16
- Tricarboxylic acid cycle and glyoxylate/dicarboxylate metabolism: 47, 53
- Chondroitin / heparan sulfate biosynthesis: 45, 44
- Vitamin E metabolism: 45, 55
- Chondroitin sulfate degradation: 44, 17
- Glycolysis / Gluconeogenesis: 40, 81
- Cysteine and methionine metabolism: 40, 39
- Glycosphingolipid biosynthesis-lacto and neolacto series: 40, 25
- Omega-6 fatty acid metabolism: 39, 38
- Starch and sucrose metabolism: 38, 31
- Beta oxidation of unsaturated fatty acids (n-9) (peroxisomal): 38, 9
- Beta oxidation of odd-chain fatty acids (mitochondrial): 38, 12
- Alanine, aspartate and glutamate metabolism: 37, 37
- Lysine metabolism: 37, 46
- Protein degradation: 35, 21
- Pyruvate metabolism: 33, 47
- Bile acid recycling: 33, 16
- Amino sugar and nucleotide sugar metabolism: 32, 31
- Fatty acid biosynthesis (unsaturated): 32, 15
- Glycosphingolipid biosynthesis-ganglio series: 32, 24
- Nicotinate and nicotinamide metabolism: 32, 48
- Fatty acid biosynthesis (even-chain): 30, 6
- Eicosanoid metabolism: 30, 32
- Heparan sulfate degradation: 30, 13
- Pentose phosphate pathway: 29, 29
- Fatty acid biosynthesis (odd-chain): 29, 1
- Linoleate metabolism: 29, 61
- Androgen metabolism: 29, 23
- Glycosylphosphatidylinositol (GPI)-anchor biosynthesis: 29, 25
- Vitamin D metabolism: 28, 10
- Cholesterol biosynthesis 1 (Bloch pathway): 27, 21
- Biopterin metabolism: 27, 12
- Pool reactions: 25, 19
- Protein assembly: 24, 13
- Beta oxidation of poly-unsaturated fatty acids (mitochondrial): 22, 11
- Galactose metabolism: 21, 29
- Propanoate metabolism: 21, 45
- Acylglycerides metabolism: 21, 39
- Beta oxidation of phytanic acid (peroxisomal): 21, 24
- Beta oxidation of unsaturated fatty acids (n-9) (mitochondrial): 21, 14
- Glycosphingolipid metabolism: 21, 78
- Isolated: 21, 474
- Aminoacyl-tRNA biosynthesis: 20, 20
- Fatty acid elongation (even-chain): 20, 15
- O-glycan metabolism: 19, 33
- Beta oxidation of di-unsaturated fatty acids (n-6) (peroxisomal): 19, 11
- Beta oxidation of di-unsaturated fatty acids (n-6) (mitochondrial): 19, 16
- Pantothenate and CoA biosynthesis: 19, 15
- Porphyrin metabolism: 18, 18
- Fructose and mannose metabolism: 17, 27
- Glutathione metabolism: 17, 33
- Beta oxidation of unsaturated fatty acids (n-7) (mitochondrial): 17, 14
- Cholesterol biosynthesis 3 (Kandustch-Russell pathway): 16, 9
- Pentose and glucuronate interconversions: 15, 13
- Histidine metabolism: 15, 45
- Tryptophan metabolism: 14, 19
- Biotin metabolism: 14, 4
- Beta-alanine metabolism: 13, 19
- Beta oxidation of branched-chain fatty acids (mitochondrial): 13, 10
- Serotonin and melatonin biosynthesis: 13, 29
- Metabolism of other amino acids: 12, 9
- Fatty acid elongation (odd-chain): 12, 15
- Fatty acid desaturation (even-chain): 12, 6
- Dietary fiber binding: 12, 0
- Glucocorticoid biosynthesis: 11, 8
- Ascorbate and aldarate metabolism: 11, 8
- Vitamin B6 metabolism: 11, 8
- Oxidative phosphorylation: 10, 100
- ROS detoxification: 10, 4
- Terpenoid backbone biosynthesis: 10, 8
- Glycosphingolipid biosynthesis-globo series: 10, 13
- Ubiquinone synthesis: 10, 3
- Artificial reactions: 9, 0
- Protein modification: 8, 205
- Sulfur metabolism: 8, 7
- C5-branched dibasic acid metabolism: 8, 3
- Carnitine shuttle (peroxisomal): 8, 7
- Beta oxidation of unsaturated fatty acids (n-7) (peroxisomal): 8, 9
- Ether lipid metabolism: 8, 40
- Phosphatidylinositol phosphate metabolism: 8, 9
- Butanoate metabolism: 7, 18
- Riboflavin metabolism: 6, 13
- Thiamine metabolism: 6, 3
- Vitamin A metabolism: 6, 7
- Phenylalanine metabolism: 6, 3
- Cholesterol biosynthesis 2: 4, 3
- Heme synthesis: 4, 2
- Vitamin B12 metabolism: 3, 2
- Heme degradation: 3, 3
- CoA synthesis: 3, 1
- Fatty acid desaturation (odd-chain): 2, 2
- Urea cycle: 2, 1
- Hippurate metabolism: 2, 0
- Lipoic acid metabolism: 1, 1
- Beta oxidation of odd-chain fatty acids (peroxisomal): 1, 0
- Vitamin C metabolism: 1, 0
- Vitamin B2 metabolism: 1, 1
- CoA catabolism: 1, 0

Biomass reaction Protein pool for biomass reaction: 0.0721 glycyl-tRNA(gly) + 0.0801 L-alanyl-tRNA(ala) + 0.0512 L-arginyl-tRNA(arg) + 0.0375 L-asparaginyl-tRNA(asn) + 0.0556 L-aspartyl-tRNA(asp) + 0.0183 L-cysteinyl-tRNA(cys) + 0.0428 L-glutaminyl-tRNA(gln) + 0.0783 L-glutamyl-tRNA(glu) + 0.0228 L-histidyl-tRNA(his) + 0.0442 L-isoleucyl-tRNA(ile) + 0.0911 L-leucyl-tRNA(leu) + 0.0719 L-lysyl-tRNA(lys) + 0.0222 L-methionyl-tRNA(met) + 0.0368 L-phenylalanyl-tRNA(phe) + 0.051 L-prolyl-tRNA(pro) + 0.0661 L-seryl-tRNA(ser) + 0.0535 L-threonyl-tRNA(thr) + 0.0098 L-tryptophanyl-tRNA(trp) + 0.0281 L-tyrosyl-tRNA(tyr) + 0.0667 L-valyl-tRNA(val) => 0.0801 tRNA(ala) + 0.0512 tRNA(arg) + 0.0375 tRNA(asn) + 0.0556 tRNA(asp) + 0.0183 tRNA(cys) + 0.0428 tRNA(gln) + 0.0783 tRNA(glu) + 0.0721 tRNA(gly) + 0.0228 tRNA(his) + 0.0442 tRNA(ile) + 0.0911 tRNA(leu) + 0.0719 tRNA(lys) + 0.0222 tRNA(met) + 0.0368 tRNA(phe) + 0.051 tRNA(pro) + 0.0661 tRNA(ser) + 0.0535 tRNA(thr) + 0.0098 tRNA(trp) + 0.0281 tRNA(tyr) + 0.0667 tRNA(val) + protein pool biomass

Biomass reaction Lipid pool for biomass reaction: 0.1155 cholesterol + 0.0115 cholesterol-ester pool + 0.0205 CL pool + 0.5029 PC-LD pool + 0.1905 PE-LD pool + 0.0692 PI pool + 0.019 PS-LD pool + 0.0613 SM pool + 0.0096 PG-CL pool => lipid pool biomass